One subsystem of 2702.164 (emmamglass/bacterialvaginosis_interactions), a genome-scale metabolic model of Gardnerella vaginalis: 9 reactions and 6 genes.
The model file names no subsystems; reactions are grouped by the subsystem or pathway that their identifiers have in BiGG, VMH, KEGG or MetaCyc, so a group may be only a fragment of its pathway.
The model names genes by KEGG entries, such as gvh:HMPREF9231_0309. These are probably homologs, not this organism's own genes.

reaction | equation | compartment | EC | gene rule | PMID
CoA:apo-[acyl-carrier-protein] pantetheinephosphotransferase | CoA + apo-ACP ⇌ Adenosine 3-5-bisphosphate + ACP | cytosol | 2.7.8.-, 2.7.8.7 | gvh:HMPREF9231_0309 | -
Acetolactate Synthase | 2 Pyruvate + H+ → ALCTT + CO2 | cytosol | 2.2.1.6 | gvg:HMPREF0421_20896 | -
(R)-Pantoate:NADP+ 2-oxidoreductase | Pantoate + NADP ⇌ 2-Dehydropantoate + NADPH + H+ | cytosol | 1.1.1.169 | gvh:HMPREF9231_0081 | -
ATP:pantothenate 4'-phosphotransferase | Pantetheine + ATP ⇌ Phosphopantetheine + ADP + H+ | cytosol | 2.7.1.33, 2.7.1.34 | gvh:HMPREF9231_0649 | -
Pantetheine-Phosphate Adenylyltransferase | Phosphopantetheine + ATP → PPi + Dephospho-CoA | cytosol | 2.7.7.3 | gvh:HMPREF9231_0402 | -
Dephospho-Coa Kinase | Dephospho-CoA + ATP → ADP + CoA + H+ | cytosol | 2.7.1.24 | gvh:HMPREF9231_0594 | -
ATP:pantothenate 4'-phosphotransferase | N-Pantothenoylcysteine + ATP ⇌ (R)-4'-Phosphopantothenoyl-L-cysteine + ADP + H+ | cytosol | 2.7.1.33 | gvh:HMPREF9231_0649 | -
(R)-pantetheine amidohydrolase | H2O + Pantetheine ⇌ Cysteamine + PAN | cytosol | 3.5.1.92 | - | -
ATP:pantothenate 4'-phosphotransferase | PAN + ATP ⇌ 4-phosphopantothenate + ADP + H+ | cytosol | 2.7.1.33 | gvh:HMPREF9231_0649 | -

Genes: gvh:HMPREF9231_0309, gvg:HMPREF0421_20896, gvh:HMPREF9231_0594, gvh:HMPREF9231_0402, gvh:HMPREF9231_0081, gvh:HMPREF9231_0649

Subsystem: Pantothenate and CoA biosynthesis